A KEGG organism pathway
Organism: Enterobacter hormaechei subsp. hormaechei (Prokaryotes > Bacteria > Enterobacteria > Enterobacter) (part 3 of 3)
The steps and any description are KEGG's general ones. This genome's genes are matched to them by orthology.

Further reactions:
Phosphatidylcholine <=> (9Z,12Z,15Z)-Octadecatrienoic acid. Phosphatidylcholine + H2O <=> 2-Acyl-sn-glycero-3-phosphocholine + (9Z,12Z,15Z)-Octadecatrienoic acid (R07860, EC 3.1.1.32). Catalysed by phospholipase A1/A2: LI64_01050.
ADP <=> ATP. ATP + NDP <=> ADP + Nucleoside triphosphate (R00331, EC 2.7.4.6). Catalysed by nucleoside-diphosphate kinase: LI64_15665.
L-Glutamate 5-semialdehyde <=> L-Glutamyl 5-phosphate. L-Glutamate 5-semialdehyde + Orthophosphate + NADP+ <=> L-Glutamyl 5-phosphate + NADPH + H+ (R03313, EC 1.2.1.41). Catalysed by glutamate-5-semialdehyde dehydrogenase: LI64_04585.
N-Acetyl-L-glutamate 5-semialdehyde <=> N-Acetyl-L-glutamate 5-phosphate. N-Acetyl-L-glutamate 5-semialdehyde + Orthophosphate + NADP+ <=> N-Acetyl-L-glutamate 5-phosphate + NADPH + H+ (R03443, EC 1.2.1.38). Catalysed by N-acetyl-gamma-glutamyl-phosphate reductase: LI64_21245.
L-Ornithine <=> Putrescine. L-Ornithine <=> Putrescine + CO2 (R00670, EC 4.1.1.17). Catalysed by ornithine decarboxylase: LI64_06645, LI64_17755.
N-Methylputrescine <=> 1-Methylpyrrolinium. N-Methylputrescine + Oxygen + H+ <=> 1-Methylpyrrolinium + Hydrogen peroxide + Ammonia (R04027, EC 1.4.3.21). Catalysed by primary-amine oxidase: tynA.
S-Adenosylmethioninamine + Putrescine <=> Spermidine. S-Adenosylmethioninamine + Putrescine <=> 5'-Methylthioadenosine + Spermidine (R01920, EC 2.5.1.16). Catalysed by spermidine synthase: LI64_03915.
sn-Glycerol 3-phosphate <=> Glycerone phosphate. sn-Glycerol 3-phosphate + NAD+ <=> Glycerone phosphate + NADH + H+ (R00842, EC 1.1.1.94). Catalysed by glycerol-3-phosphate dehydrogenase (NAD(P)+): LI64_00860.
sn-Glycerol 3-phosphate <=> Glycerone phosphate. sn-Glycerol 3-phosphate + NADP+ <=> Glycerone phosphate + NADPH + H+ (R00844, EC 1.1.1.94). Catalysed by glycerol-3-phosphate dehydrogenase (NAD(P)+): LI64_00860.
sn-Glycerol 3-phosphate <=> Glycerone phosphate. sn-Glycerol 3-phosphate + FAD <=> Glycerone phosphate + FADH2 (R00848, EC 1.1.5.3). Catalysed by glycerol-3-phosphate dehydrogenase: LI64_14630, glpD (LI64_20165); glycerol-3-phosphate dehydrogenase subunit B: LI64_14635; glycerol-3-phosphate dehydrogenase subunit C: glpC (LI64_14640).
sn-Glycerol 3-phosphate <=> 1-Acyl-sn-glycerol 3-phosphate. sn-Glycerol 3-phosphate + Acyl-CoA <=> 1-Acyl-sn-glycerol 3-phosphate + CoA (R00851, EC 2.3.1.15). Catalysed by glycerol-3-phosphate O-acyltransferase: LI64_01655.
sn-Glycerol 3-phosphate <=> 1-Acyl-sn-glycerol 3-phosphate. Acyl phosphate + sn-Glycerol 3-phosphate <=> 1-Acyl-sn-glycerol 3-phosphate + Orthophosphate (R12241, EC 2.3.1.275). Catalysed by acyl phosphate:glycerol-3-phosphate acyltransferase: LI64_18370.
D-Ribulose 5-phosphate <=> D-Xylulose 5-phosphate (R01529, EC 5.1.3.1). Catalysed by ribulose-phosphate 3-epimerase: LI64_19980.
2-Polyprenyl-6-methoxyphenol <=> 2-Polyprenyl-6-methoxy-1,4-benzoquinone. 2-Polyprenyl-6-methoxyphenol + Oxygen <=> 2-Polyprenyl-6-methoxy-1,4-benzoquinone + H2O (R08773, EC 1.14.13.-). Catalysed by 2-octaprenyl-6-methoxyphenol hydroxylase: LI64_17445.
2-Polyprenyl-6-methoxy-1,4-benzoquinone <=> 2-Polyprenyl-3-methyl-6-methoxy-1,4-benzoquinone. 2-Polyprenyl-6-methoxy-1,4-benzoquinone + S-Adenosyl-L-methionine <=> 2-Polyprenyl-3-methyl-6-methoxy-1,4-benzoquinone + S-Adenosyl-L-homocysteine (R08774). Catalysed by demethylmenaquinone methyltransferase / 2-methoxy-6-polyprenyl-1,4-benzoquinol methylase: ubiE.
2-Polyprenyl-3-methyl-6-methoxy-1,4-benzoquinone <=> 2-Polyprenyl-3-methyl-5-hydroxy-6-methoxy-1,4-benzoquinone. 2-Polyprenyl-3-methyl-6-methoxy-1,4-benzoquinone + Reduced acceptor + Oxygen <=> 2-Polyprenyl-3-methyl-5-hydroxy-6-methoxy-1,4-benzoquinone + Acceptor + H2O (R08775, EC 1.14.13.-). Catalysed by 3-demethoxyubiquinol 3-hydroxylase: ubiF.
D-Fructose 6-phosphate <=> D-Fructose 1,6-bisphosphate. ATP + D-Fructose 6-phosphate <=> ADP + D-Fructose 1,6-bisphosphate (R00756, EC 2.7.1.11). Catalysed by 6-phosphofructokinase 1: LI64_21395; 6-phosphofructokinase 2: LI64_09190.
D-Fructose 1,6-bisphosphate <=> Glycerone phosphate + D-Glyceraldehyde 3-phosphate (R01068, EC 4.1.2.13). Catalysed by fructose-bisphosphate aldolase, class II: LI64_01855, LI64_17500; fructose-bisphosphate aldolase, class I: LI64_14085.
D-Glyceraldehyde 3-phosphate <=> Glycerone phosphate (R01015, EC 5.3.1.1). Catalysed by triosephosphate isomerase (TIM): LI64_21375.
D-Glyceraldehyde 3-phosphate <=> 3-Phospho-D-glyceroyl phosphate. D-Glyceraldehyde 3-phosphate + Orthophosphate + NAD+ <=> 3-Phospho-D-glyceroyl phosphate + NADH + H+ (R01061, EC 1.2.1.12). Catalysed by glyceraldehyde 3-phosphate dehydrogenase (phosphorylating): LI64_08920, LI64_12655.
D-Glyceraldehyde 3-phosphate + D-Fructose 6-phosphate <=> D-Erythrose 4-phosphate + D-Xylulose 5-phosphate. D-Fructose 6-phosphate + D-Glyceraldehyde 3-phosphate <=> D-Erythrose 4-phosphate + D-Xylulose 5-phosphate (R01067, EC 2.2.1.1). Catalysed by transketolase: LI64_14840, LI64_14845, LI64_15310, LI64_17515.
D-Glyceraldehyde 3-phosphate + Sedoheptulose 7-phosphate <=> D-Xylulose 5-phosphate + D-Ribose 5-phosphate. Sedoheptulose 7-phosphate + D-Glyceraldehyde 3-phosphate <=> D-Ribose 5-phosphate + D-Xylulose 5-phosphate (R01641, EC 2.2.1.1). Catalysed by transketolase: LI64_14840, LI64_14845, LI64_15310, LI64_17515.
D-Ribose 5-phosphate <=> 5-Phospho-alpha-D-ribose 1-diphosphate. ATP + D-Ribose 5-phosphate <=> AMP + 5-Phospho-alpha-D-ribose 1-diphosphate (R01049, EC 2.7.6.1). Catalysed by ribose-phosphate pyrophosphokinase: LI64_12410.
D-Ribose 5-phosphate <=> D-Ribulose 5-phosphate (R01056, EC 5.3.1.6). Catalysed by ribose 5-phosphate isomerase A: LI64_17475.
D-Glyceraldehyde 3-phosphate + Sedoheptulose 7-phosphate <=> D-Erythrose 4-phosphate + D-Fructose 6-phosphate. Sedoheptulose 7-phosphate + D-Glyceraldehyde 3-phosphate <=> D-Erythrose 4-phosphate + D-Fructose 6-phosphate (R08575, EC 2.2.1.2). Catalysed by transaldolase: LI64_03395, LI64_15305.
D-Fructose 6-phosphate <=> D-Fructose 1,6-bisphosphate. D-Fructose 1,6-bisphosphate + H2O <=> D-Fructose 6-phosphate + Orthophosphate (R00762, EC 3.1.3.11). Catalysed by fructose-1,6-bisphosphatase II: LI64_21355; fructose-1,6-bisphosphatase I: LI64_02520.
2-Oxoadipate <=> Glutaryl-CoA. 2-Oxoadipate + CoA + NAD+ <=> Glutaryl-CoA + CO2 + NADH + H+ (R01933, EC 1.2.1.-). Catalysed by dihydrolipoyl dehydrogenase: LI64_03880; 2-oxoglutarate dehydrogenase E2 component (dihydrolipoamide succinyltransferase): LI64_06745.
Indole <=> L-Tryptophan. L-Serine + Indole <=> L-Tryptophan + H2O (R00674, EC 4.2.1.20). Catalysed by tryptophan synthase alpha chain: LI64_12105; tryptophan synthase beta chain: LI64_12100.
S-Adenosyl-L-methionine <=> S-Adenosylmethioninamine. S-Adenosyl-L-methionine + H+ <=> S-Adenosylmethioninamine + CO2 (R00178, EC 4.1.1.50). Catalysed by S-adenosylmethionine decarboxylase: LI64_03910.
Shikimate <=> 3-Dehydroshikimate. Shikimate + PQQ <=> 3-Dehydroshikimate + PQQH2 (R02415, EC 1.1.5.8). Catalysed by quinate dehydrogenase (quinone): LI64_09950.
L-Arginine <=> L-Citrulline. L-Arginine + H2O <=> L-Citrulline + Ammonia (R00552, EC 3.5.3.6). Catalysed by arginine deiminase: LI64_02710.
L-Arginine <=> Agmatine. L-Arginine <=> Agmatine + CO2 (R00566, EC 4.1.1.19). Catalysed by arginine decarboxylase: LI64_17600.
Agmatine <=> Putrescine. Agmatine + H2O <=> Putrescine + Urea (R01157, EC 3.5.3.11). Catalysed by agmatinase: LI64_17595.
Prephenate <=> 3-(4-Hydroxyphenyl)pyruvate. Prephenate + NAD+ <=> 3-(4-Hydroxyphenyl)pyruvate + CO2 + NADH + H+ (R01728, EC 1.3.1.12). Catalysed by chorismate mutase / prephenate dehydrogenase: tyrA.
Isocitrate <=> Oxalosuccinate. Isocitrate + NADP+ <=> Oxalosuccinate + NADPH + H+ (R01899, EC 1.1.1.42). Catalysed by isocitrate dehydrogenase: LI64_08820.
Oxalosuccinate <=> 2-Oxoglutarate. Oxalosuccinate <=> 2-Oxoglutarate + CO2 (R00268, EC 1.1.1.42). Catalysed by isocitrate dehydrogenase: LI64_08820.
(S)-Malate <=> Oxaloacetate. (S)-Malate + Quinone <=> Oxaloacetate + Hydroquinone (R00361, EC 1.1.5.4). Catalysed by malate dehydrogenase (quinone): LI64_14540.
(S)-Malate <=> Fumarate. (S)-Malate <=> Fumarate + H2O (R01082, EC 4.2.1.2). Catalysed by fumarate hydratase D: LI64_09470; fumarate hydratase, class I: LI64_09800, LI64_13630; fumarate hydratase, class II: fumC (LI64_09805).
D-Glucose 1-phosphate <=> alpha-D-Glucose 6-phosphate (R00959, EC 5.4.2.2). Catalysed by phosphoglucomutase: LI64_06635.
alpha-D-Glucose 6-phosphate <=> beta-D-Glucose 6-phosphate (R02739, EC 5.1.3.15, 5.3.1.9). Catalysed by glucose-6-phosphate 1-epimerase: LI64_08915; glucose-6-phosphate isomerase: pgi (LI64_01585); glucose-6-phosphate isomerase, archaeal: LI64_03470, LI64_03475, LI64_16175.
beta-D-Glucose 6-phosphate <=> D-Glucono-1,5-lactone 6-phosphate. beta-D-Glucose 6-phosphate + NADP+ <=> D-Glucono-1,5-lactone 6-phosphate + NADPH + H+ (R02736, EC 1.1.1.363, 1.1.1.49). Catalysed by glucose-6-phosphate 1-dehydrogenase: LI64_13025.
D-Glucono-1,5-lactone 6-phosphate <=> 6-Phospho-D-gluconate. D-Glucono-1,5-lactone 6-phosphate + H2O <=> 6-Phospho-D-gluconate (R02035, EC 3.1.1.31). Catalysed by 6-phosphogluconolactonase: LI64_02585, LI64_06960.
6-Phospho-D-gluconate <=> D-Ribulose 5-phosphate. 6-Phospho-D-gluconate + NADP+ <=> D-Ribulose 5-phosphate + CO2 + NADPH + H+ (R01528, EC 1.1.1.44). Catalysed by 6-phosphogluconate dehydrogenase: LI64_13860.
6-Phospho-D-gluconate <=> D-Ribulose 5-phosphate. 6-Phospho-D-gluconate + NAD+ <=> D-Ribulose 5-phosphate + CO2 + NADH + H+ (R10221, EC 1.1.1.343). Catalysed by 6-phosphogluconate dehydrogenase: LI64_13860.
beta-D-Glucose 6-phosphate <=> D-Glucono-1,5-lactone 6-phosphate. beta-D-Glucose 6-phosphate + NAD+ <=> D-Glucono-1,5-lactone 6-phosphate + NADH + H+ (R10907, EC 1.1.1.363). Catalysed by glucose-6-phosphate 1-dehydrogenase: LI64_13025.
alpha-D-Glucose 6-phosphate <=> beta-D-Fructose 6-phosphate (R02740, EC 5.3.1.9). Catalysed by glucose-6-phosphate isomerase: pgi; glucose-6-phosphate isomerase, archaeal: LI64_03470, LI64_03475, LI64_16175.
alpha-D-Glucose 6-phosphate <=> D-Fructose 6-phosphate (R13199, EC 5.3.1.9). Catalysed by glucose-6-phosphate isomerase: pgi; glucose-6-phosphate isomerase, archaeal: LI64_03470, LI64_03475, LI64_16175.
D-Glucose 1-phosphate <=> D-Glucose 6-phosphate (R08639, EC 5.4.2.2). Catalysed by phosphoglucomutase: LI64_06635.
D-Glucose 6-phosphate <=> D-Glucose. ATP + D-Glucose <=> ADP + D-Glucose 6-phosphate (R00299, EC 2.7.1.2). Catalysed by glucokinase: glk (LI64_15100).
D-Gluconic acid <=> 6-Phospho-D-gluconate. ATP + D-Gluconic acid <=> ADP + 6-Phospho-D-gluconate (R01737, EC 2.7.1.12). Catalysed by gluconokinase: gntK (LI64_20215).
D-Glucose <=> D-Glucono-1,5-lactone. D-Glucose + Ubiquinone <=> D-Glucono-1,5-lactone + Ubiquinol (R06620, EC 1.1.5.2). Catalysed by quinoprotein glucose dehydrogenase: LI64_03930, LI64_10295.
D-Glucose 6-phosphate <=> D-Fructose 6-phosphate (R00771, EC 5.3.1.9). Catalysed by glucose-6-phosphate isomerase: pgi; glucose-6-phosphate isomerase, archaeal: LI64_03470, LI64_03475, LI64_16175.
1D-myo-Inositol 3-phosphate <=> myo-Inositol. 1D-myo-Inositol 3-phosphate + H2O <=> myo-Inositol + Orthophosphate (R01187, EC 3.1.3.25). Catalysed by myo-inositol-1(or 4)-monophosphatase: LI64_15775.
Starch <=> D-Glucose 1-phosphate. Starch + Orthophosphate <=> Amylose + D-Glucose 1-phosphate (R02111, EC 2.4.1.1). Catalysed by glycogen phosphorylase: LI64_20135, LI64_20170; 4-alpha-glucanotransferase: malQ (LI64_20130).
Starch <=> Maltose + Dextrin. Starch <=> Dextrin + Maltose (R02112, EC 3.2.1.1). Catalysed by alpha-amylase: LI64_13455, malS (LI64_20980); maltose alpha-D-glucosyltransferase / alpha-amylase: LI64_17250.
Maltodextrin <=> Maltose. Maltodextrin + H2O <=> Maltose (R11262, EC 3.2.1.1). Catalysed by alpha-amylase: LI64_13455, malS; maltose alpha-D-glucosyltransferase / alpha-amylase: LI64_17250.
alpha,alpha-Trehalose <=> D-Glucose. alpha,alpha-Trehalose + H2O <=> 2 D-Glucose (R00010, EC 3.2.1.28). Catalysed by alpha,alpha-trehalase: treA (LI64_12665), treF (LI64_20740).
L-Homoserine <=> O-Succinyl-L-homoserine. Succinyl-CoA + L-Homoserine <=> CoA + O-Succinyl-L-homoserine (R01777, EC 2.3.1.46). Catalysed by homoserine O-succinyltransferase/O-acetyltransferase: LI64_01520.
O-Succinyl-L-homoserine <=> Succinate + L-Cystathionine. O-Succinyl-L-homoserine + L-Cysteine <=> L-Cystathionine + Succinate (R03260, EC 2.5.1.48). Catalysed by cystathionine gamma-synthase: LI64_21285.
Succinate <=> Fumarate. Succinate + NAD+ <=> Fumarate + NADH + H+ (R00402, EC 1.3.1.6). Catalysed by fumarate reductase (NADH): LI64_13620.
Succinate <=> Succinyl-CoA. ATP + Succinate + CoA <=> ADP + Orthophosphate + Succinyl-CoA (R00405, EC 6.2.1.5). Catalysed by succinyl-CoA synthetase alpha subunit: LI64_06755; succinyl-CoA synthetase beta subunit: sucC (LI64_06750).
Succinate <=> Fumarate. Quinone + Succinate <=> Hydroquinone + Fumarate (R02164, EC 1.3.5.1). Catalysed by succinate dehydrogenase flavoprotein subunit: sdhA (LI64_06730); succinate dehydrogenase iron-sulfur subunit: sdhB (LI64_06735); succinate dehydrogenase cytochrome b subunit: sdhC (LI64_06720); succinate dehydrogenase membrane anchor subunit: sdhD (LI64_06725); succinate dehydrogenase flavoprotein subunit: LI64_02160; succinate dehydrogenase iron-sulfur subunit: LI64_02155; succinate dehydrogenase subunit C: LI64_02150; succinate dehydrogenase subunit D: LI64_02145.
L-Threonine <=> Glycine. L-Threonine <=> Glycine + Acetaldehyde (R00751, EC 4.1.2.48). Catalysed by threonine aldolase: LI64_07640.
L-Threonine <=> 2-Oxobutanoate. L-Threonine <=> 2-Oxobutanoate + Ammonia (R00996, EC 4.3.1.19). Catalysed by threonine dehydratase: LI64_18815, LI64_21125.
Fe-coproporphyrin III <=> Coproporphyrin III. Fe-coproporphyrin III + 2 H+ <=> Coproporphyrin III + Fe2+ (R11329, EC 4.99.1.9). Catalysed by protoporphyrin/coproporphyrin ferrochelatase: LI64_05355.
Aminofructose 6-phosphate <=> Iminoerythrose 4-phosphate. Aminofructose 6-phosphate + D-Ribose 5-phosphate <=> Iminoerythrose 4-phosphate + Sedoheptulose 7-phosphate (R06590, EC 2.2.1.1). Catalysed by transketolase: LI64_14840, LI64_14845, LI64_15310, LI64_17515.
Cadaverine <=> 5-Aminopentanal. Cadaverine + H2O + Oxygen <=> 5-Aminopentanal + Ammonia + Hydrogen peroxide (R06740, EC 1.4.3.21). Catalysed by primary-amine oxidase: tynA.
AMP <=> ADP. ATP + AMP <=> 2 ADP (R00127, EC 2.7.4.3). Catalysed by adenylate kinase: adk (LI64_05350).
IMP <=> 1-(5'-Phosphoribosyl)-5-formamido-4-imidazolecarboxamide. IMP + H2O <=> 1-(5'-Phosphoribosyl)-5-formamido-4-imidazolecarboxamide (R01127, EC 3.5.4.10). Catalysed by phosphoribosylaminoimidazolecarboxamide formyltransferase / IMP cyclohydrolase: purH (LI64_01500).
IMP <=> Xanthosine 5'-phosphate. IMP + NAD+ + H2O <=> Xanthosine 5'-phosphate + NADH + H+ (R01130, EC 1.1.1.205). Catalysed by IMP dehydrogenase: LI64_15575.
Xanthosine 5'-phosphate <=> Xanthine. Xanthosine 5'-phosphate + Diphosphate <=> Xanthine + 5-Phospho-alpha-D-ribose 1-diphosphate (R02142, EC 2.4.2.22, 2.4.2.8). Catalysed by hypoxanthine phosphoribosyltransferase: LI64_04040; xanthine phosphoribosyltransferase: LI64_04560.
Xanthosine 5'-phosphate <=> Xanthosine. Xanthosine 5'-phosphate + H2O <=> Xanthosine + Orthophosphate (R02719, EC 3.1.3.5). Catalysed by 5'-nucleotidase: LI64_06570; 5'/3'-nucleotidase: surE (LI64_16735); 5'-nucleotidase / UDP-sugar diphosphatase: ushA (LI64_05375).
Xanthosine <=> Xanthine. Xanthosine + Orthophosphate <=> Xanthine + alpha-D-Ribose 1-phosphate (R02297, EC 2.4.2.1). Catalysed by purine-nucleoside phosphorylase: deoD (LI64_03260); purine/pyrimidine-nucleoside phosphorylase: LI64_04825.
L-Asparagine <=> L-Aspartate. ATP + L-Aspartate + Ammonia <=> AMP + Diphosphate + L-Asparagine (R00483, EC 6.3.1.1). Catalysed by aspartate--ammonia ligase: LI64_21810.
L-Asparagine <=> L-Aspartate. L-Asparagine + H2O <=> L-Aspartate + Ammonia (R00485, EC 3.5.1.1). Catalysed by L-asparaginase: ansA (LI64_08945); L-asparaginase / beta-aspartyl-peptidase: LI64_07325.
Sulfate <=> Adenylyl sulfate. ATP + Sulfate <=> Diphosphate + Adenylyl sulfate (R00529, EC 2.7.7.4). Catalysed by sulfate adenylyltransferase subunit 1: cysN (LI64_16770); sulfate adenylyltransferase subunit 2: LI64_16775.
L-Asparagine <=> L-Aspartate. ATP + L-Aspartate + L-Glutamine + H2O <=> AMP + Diphosphate + L-Asparagine + L-Glutamate (R00578, EC 6.3.5.4). Catalysed by asparagine synthase (glutamine-hydrolysing): asnB (LI64_06565).
N-Acetylornithine <=> L-Ornithine. N-Acetylornithine + H2O <=> Acetate + L-Ornithine (R00669, EC 3.5.1.16). Catalysed by acetylornithine deacetylase: LI64_21250.
Ethanol <=> Acetaldehyde. Ethanol + NADP+ <=> Acetaldehyde + NADPH + H+ (R00746, EC 1.1.1.2). Catalysed by alcohol/geraniol dehydrogenase (NADP+): LI64_19245.
Ethanol <=> Acetaldehyde. Ethanol + NAD+ <=> Acetaldehyde + NADH + H+ (R00754, EC 1.1.1.1). Catalysed by alcohol dehydrogenase: LI64_21505; S-(hydroxymethyl)glutathione dehydrogenase / alcohol dehydrogenase: LI64_11740, LI64_17920, LI64_23280; acetaldehyde dehydrogenase / alcohol dehydrogenase: LI64_12220; alcohol dehydrogenase, propanol-preferring: adhP (LI64_11015).
5-Phosphoribosylamine <=> 5-Phospho-alpha-D-ribose 1-diphosphate. 5-Phosphoribosylamine + Diphosphate + L-Glutamate <=> L-Glutamine + 5-Phospho-alpha-D-ribose 1-diphosphate + H2O (R01072, EC 2.4.2.14). Catalysed by amidophosphoribosyltransferase: LI64_14935.
L-Leucine <=> 4-Methyl-2-oxopentanoate. L-Leucine + 2-Oxoglutarate <=> 4-Methyl-2-oxopentanoate + L-Glutamate (R01090, EC 2.6.1.42). Catalysed by branched-chain amino acid aminotransferase: LI64_21135.
alpha-D-Glucose <=> beta-D-Glucose (R01602, EC 5.1.3.3). Catalysed by aldose 1-epimerase: galM (LI64_06905).
beta-D-Glucose <=> beta-D-Glucose 6-phosphate. ATP + beta-D-Glucose <=> ADP + beta-D-Glucose 6-phosphate (R01600, EC 2.7.1.2). Catalysed by glucokinase: glk.
Apo-[acyl-carrier protein] <=> Acyl-carrier protein. CoA + Apo-[acyl-carrier protein] <=> Adenosine 3',5'-bisphosphate + Acyl-carrier protein (R01625, EC 2.7.8.7). Catalysed by holo-[acyl-carrier protein] synthase: acpS (LI64_15880); enterobactin synthetase component D / holo-[acyl-carrier protein] synthase: LI64_06125.
alpha-D-Glucose <=> alpha-D-Glucose 6-phosphate. ATP + alpha-D-Glucose <=> ADP + alpha-D-Glucose 6-phosphate (R01786, EC 2.7.1.2). Catalysed by glucokinase: glk.
(S)-3-Hydroxybutanoyl-CoA <=> Acetoacetyl-CoA. (S)-3-Hydroxybutanoyl-CoA + NAD+ <=> Acetoacetyl-CoA + NADH + H+ (R01975, EC 1.1.1.35). Catalysed by 3-hydroxyacyl-CoA dehydrogenase / enoyl-CoA hydratase / 3-hydroxybutyryl-CoA epimerase: fadJ (LI64_15040); 3-hydroxyacyl-CoA dehydrogenase / enoyl-CoA hydratase / 3-hydroxybutyryl-CoA epimerase / enoyl-CoA isomerase: fadB (LI64_20915).
N-Acetylornithine <=> N-Acetyl-L-glutamate 5-semialdehyde. N-Acetylornithine + 2-Oxoglutarate <=> N-Acetyl-L-glutamate 5-semialdehyde + L-Glutamate (R02283, EC 2.6.1.11). Catalysed by acetylornithine/N-succinyldiaminopimelate aminotransferase: argD (LI64_19920).
Prunasin <=> Mandelonitrile. Prunasin + H2O <=> Mandelonitrile + D-Glucose (R02558, EC 3.2.1.21). Catalysed by beta-glucosidase: LI64_14270.
(R,R)-Butane-2,3-diol <=> (R)-Acetoin. (R,R)-Butane-2,3-diol + NAD+ <=> (R)-Acetoin + NADH + H+ (R02946, EC 1.1.1.4). Catalysed by meso-butanediol dehydrogenase / (S,S)-butanediol dehydrogenase / diacetyl reductase: LI64_06070.
Prunasin <=> Amygdalin. Prunasin + D-Glucose <=> Amygdalin + H2O (R02985, EC 3.2.1.21). Catalysed by beta-glucosidase: LI64_14270.
(S)-3-Hydroxybutanoyl-CoA <=> Crotonoyl-CoA. (S)-3-Hydroxybutanoyl-CoA <=> Crotonoyl-CoA + H2O (R03026, EC 4.2.1.17). Catalysed by enoyl-CoA hydratase: LI64_10415; 3-hydroxyacyl-CoA dehydrogenase / enoyl-CoA hydratase / 3-hydroxybutyryl-CoA epimerase: fadJ; 3-hydroxyacyl-CoA dehydrogenase / enoyl-CoA hydratase / 3-hydroxybutyryl-CoA epimerase / enoyl-CoA isomerase: fadB.
(S,S)-Butane-2,3-diol <=> (S)-Acetoin. (S,S)-Butane-2,3-diol + NAD+ <=> (S)-Acetoin + NADH + H+ (R03707, EC 1.1.1.76). Catalysed by meso-butanediol dehydrogenase / (S,S)-butanediol dehydrogenase / diacetyl reductase: LI64_06070.
5-Phosphoribosylamine <=> 5'-Phosphoribosylglycinamide. ATP + 5-Phosphoribosylamine + Glycine <=> ADP + Orthophosphate + 5'-Phosphoribosylglycinamide (R04144, EC 6.3.4.13). Catalysed by phosphoribosylamine---glycine ligase: LI64_01495.
5'-Phosphoribosylglycinamide <=> 5'-Phosphoribosyl-N-formylglycinamide. 10-Formyltetrahydrofolate + 5'-Phosphoribosylglycinamide <=> Tetrahydrofolate + 5'-Phosphoribosyl-N-formylglycinamide (R04325, EC 2.1.2.2). Catalysed by phosphoribosylglycinamide formyltransferase 1: purN (LI64_15460).
5'-Phosphoribosyl-N-formylglycinamide <=> 2-(Formamido)-N1-(5'-phosphoribosyl)acetamidine. ATP + 5'-Phosphoribosyl-N-formylglycinamide + L-Glutamine + H2O <=> ADP + Orthophosphate + 2-(Formamido)-N1-(5'-phosphoribosyl)acetamidine + L-Glutamate (R04463, EC 6.3.5.3). Catalysed by phosphoribosylformylglycinamidine synthase: LI64_15840.
2-(Formamido)-N1-(5'-phosphoribosyl)acetamidine <=> Aminoimidazole ribotide. ATP + 2-(Formamido)-N1-(5'-phosphoribosyl)acetamidine <=> ADP + Orthophosphate + Aminoimidazole ribotide (R04208, EC 6.3.3.1). Catalysed by phosphoribosylformylglycinamidine cyclo-ligase: LI64_15455.
Aminoimidazole ribotide <=> 5-Carboxyamino-1-(5-phospho-D-ribosyl)imidazole. ATP + Aminoimidazole ribotide + HCO3- <=> ADP + Orthophosphate + 5-Carboxyamino-1-(5-phospho-D-ribosyl)imidazole (R07404, EC 6.3.4.18). Catalysed by 5-(carboxyamino)imidazole ribonucleotide synthase: LI64_05460.
5-Carboxyamino-1-(5-phospho-D-ribosyl)imidazole <=> 1-(5-Phospho-D-ribosyl)-5-amino-4-imidazolecarboxylate (R07405, EC 5.4.99.18). Catalysed by 5-(carboxyamino)imidazole ribonucleotide mutase: purE (LI64_05465).
1-(5-Phospho-D-ribosyl)-5-amino-4-imidazolecarboxylate <=> 1-(5'-Phosphoribosyl)-5-amino-4-(N-succinocarboxamide)-imidazole. ATP + 1-(5-Phospho-D-ribosyl)-5-amino-4-imidazolecarboxylate + L-Aspartate <=> ADP + Orthophosphate + 1-(5'-Phosphoribosyl)-5-amino-4-(N-succinocarboxamide)-imidazole (R04591, EC 6.3.2.6). Catalysed by phosphoribosylaminoimidazole-succinocarboxamide synthase: LI64_15375.
1-(5'-Phosphoribosyl)-5-amino-4-(N-succinocarboxamide)-imidazole <=> 1-(5'-Phosphoribosyl)-5-amino-4-imidazolecarboxamide. 1-(5'-Phosphoribosyl)-5-amino-4-(N-succinocarboxamide)-imidazole <=> Fumarate + 1-(5'-Phosphoribosyl)-5-amino-4-imidazolecarboxamide (R04559, EC 4.3.2.2). Catalysed by adenylosuccinate lyase: LI64_08795.
1-(5'-Phosphoribosyl)-5-amino-4-imidazolecarboxamide <=> 1-(5'-Phosphoribosyl)-5-formamido-4-imidazolecarboxamide. 10-Formyltetrahydrofolate + 1-(5'-Phosphoribosyl)-5-amino-4-imidazolecarboxamide <=> Tetrahydrofolate + 1-(5'-Phosphoribosyl)-5-formamido-4-imidazolecarboxamide (R04560, EC 2.1.2.3). Catalysed by phosphoribosylaminoimidazolecarboxamide formyltransferase / IMP cyclohydrolase: purH.
5'-Phosphoribosylglycinamide <=> 5'-Phosphoribosyl-N-formylglycinamide. Formate + ATP + 5'-Phosphoribosylglycinamide <=> ADP + Orthophosphate + 5'-Phosphoribosyl-N-formylglycinamide (R06974, EC 6.3.1.21). Catalysed by phosphoribosylglycinamide formyltransferase 2: LI64_12985.
(2S,3S)-3-Hydroxy-2-methylbutanoyl-CoA <=> 2-Methylacetoacetyl-CoA. (2S,3S)-3-Hydroxy-2-methylbutanoyl-CoA + NAD+ <=> 2-Methylacetoacetyl-CoA + NADH + H+ (R04203, EC 1.1.1.35). Catalysed by 3-hydroxyacyl-CoA dehydrogenase / enoyl-CoA hydratase / 3-hydroxybutyryl-CoA epimerase: fadJ; 3-hydroxyacyl-CoA dehydrogenase / enoyl-CoA hydratase / 3-hydroxybutyryl-CoA epimerase / enoyl-CoA isomerase: fadB.
(2S,3S)-3-Hydroxy-2-methylbutanoyl-CoA <=> 2-Methylbut-2-enoyl-CoA. (2S,3S)-3-Hydroxy-2-methylbutanoyl-CoA <=> 2-Methylbut-2-enoyl-CoA + H2O (R04204, EC 4.2.1.17). Catalysed by enoyl-CoA hydratase: LI64_10415; 3-hydroxyacyl-CoA dehydrogenase / enoyl-CoA hydratase / 3-hydroxybutyryl-CoA epimerase: fadJ; 3-hydroxyacyl-CoA dehydrogenase / enoyl-CoA hydratase / 3-hydroxybutyryl-CoA epimerase / enoyl-CoA isomerase: fadB.
2-Octaprenyl-6-methoxy-1,4-benzoquinone <=> 2-Octaprenyl-3-methyl-6-methoxy-1,4-benzoquinone. 2-Octaprenyl-6-methoxy-1,4-benzoquinone + S-Adenosyl-L-methionine <=> 2-Octaprenyl-3-methyl-6-methoxy-1,4-benzoquinone + S-Adenosyl-L-homocysteine (R04990). Catalysed by demethylmenaquinone methyltransferase / 2-methoxy-6-polyprenyl-1,4-benzoquinol methylase: ubiE.
2-Octaprenyl-3-methyl-5-hydroxy-6-methoxy-1,4-benzoquinone <=> Ubiquinone-8. 2-Octaprenyl-3-methyl-5-hydroxy-6-methoxy-1,4-benzoquinone + S-Adenosyl-L-methionine <=> Ubiquinone-8 + S-Adenosyl-L-homocysteine (R05614, EC 2.1.1.64). Catalysed by 2-polyprenyl-6-hydroxyphenyl methylase / 3-demethylubiquinone-9 3-methyltransferase: LI64_14600.
meso-2,3-Butanediol <=> (R)-Acetoin. meso-2,3-Butanediol + NAD+ <=> (R)-Acetoin + NADH + H+ (R10505, EC 1.1.1.-). Catalysed by meso-butanediol dehydrogenase / (S,S)-butanediol dehydrogenase / diacetyl reductase: LI64_06070.
UDP-glucose <=> D-Glucose 1-phosphate. UTP + D-Glucose 1-phosphate <=> Diphosphate + UDP-glucose (R00289, EC 2.7.7.9). Catalysed by UTP--glucose-1-phosphate uridylyltransferase: LI64_12235, LI64_13905.
D-Fructose <=> D-Fructose 6-phosphate. ATP + D-Fructose <=> ADP + D-Fructose 6-phosphate (R00760, EC 2.7.1.4). Catalysed by fructokinase: LI64_04835, LI64_11115.
Sucrose <=> D-Fructose. Sucrose + H2O <=> D-Fructose + D-Glucose (R00801, EC 3.2.1.20, 3.2.1.26). Catalysed by alpha-glucosidase: LI64_04870, LI64_07275; beta-fructofuranosidase: LI64_11130.
UDP-glucose <=> alpha,alpha'-Trehalose 6-phosphate. UDP-glucose + alpha-D-Glucose 6-phosphate <=> UDP + alpha,alpha'-Trehalose 6-phosphate (R02737, EC 2.4.1.15). Catalysed by trehalose 6-phosphate synthase: LI64_13255.
alpha,alpha'-Trehalose 6-phosphate <=> alpha,alpha-Trehalose. alpha,alpha'-Trehalose 6-phosphate + H2O <=> alpha,alpha-Trehalose + Orthophosphate (R02778, EC 3.1.3.12). Catalysed by trehalose 6-phosphate phosphatase: LI64_13260.
Enzyme N6-(dihydrolipoyl)lysine + NAD+ <=> Enzyme N6-(lipoyl)lysine + NADH + H+ (R07618, EC 1.8.1.4). Catalysed by dihydrolipoyl dehydrogenase: LI64_03880.
Sinigrin-6-phosphate + H2O <=> Allyl isothiocyanate + Sulfate + D-Glucose 6-phosphate (R13792, EC 3.2.1.86). Catalysed by 6-phospho-beta-glucosidase: LI64_00295, LI64_07250, LI64_15450, LI64_16475, LI64_17105, LI64_17395.

Other genes on the map:
glpE (LI64_20155): thiosulfate sulfurtransferase [K02439; EC 2.8.1.1]
LI64_08585: phosphate acyltransferase [K03621; EC 2.3.1.274]
LI64_18940: hypothetical protein [K24843]

This pathway is Biosynthesis of secondary metabolites - Enterobacter hormaechei subsp. hormaechei.
KEGG pathway eclz01110

Modules complete in this genome:
Valine/isoleucine biosynthesis, pyruvate => valine / 2-oxobutanoate => isoleucine (M00019)
Cysteine biosynthesis, serine => cysteine (M00021)
Shikimate pathway, phosphoenolpyruvate + erythrose-4P => chorismate (M00022)
Tryptophan biosynthesis, chorismate => tryptophan (M00023)
Phenylalanine biosynthesis, chorismate => phenylpyruvate => phenylalanine (M00024)
Riboflavin biosynthesis, plants and bacteria, GTP => riboflavin/FMN/FAD (M00125)
C10-C20 isoprenoid biosynthesis, bacteria (M00364)
Histidine biosynthesis, PRPP => histidine (M00026)
Glyoxylate cycle (M00012)
Menaquinone biosynthesis, chorismate (+ polyprenyl-PP) => menaquinol (M00116)
Ubiquinone biosynthesis, prokaryotes, chorismate (+ polyprenyl-PP) => ubiquinol (M00117)
Pantothenate biosynthesis, valine/L-aspartate => pantothenate (M00119)
Threonine biosynthesis, aspartate => homoserine => threonine (M00018)
Heme biosynthesis, plants and bacteria, glutamate => heme (M00121)
C5 isoprenoid biosynthesis, non-mevalonate pathway (M00096)
Trehalose biosynthesis, D-glucose-1P => trehalose (M00565)
Leucine biosynthesis, 2-oxoisovalerate => 2-oxoisocaproate (M00432)
Siroheme biosynthesis, glutamyl-tRNA => siroheme (M00846)
Aerobactin biosynthesis, lysine => aerobactin (M00918)
Ubiquinone biosynthesis, O2-independent, prokaryotes, chorismate (+ polyprenyl-PP) => ubiquinol (M00989)

Related pathways:
Glycolysis / Gluconeogenesis; Citrate cycle (TCA cycle); Pentose phosphate pathway; Ascorbate and aldarate metabolism; Mycolic acid biosynthesis; Ubiquinone and other terpenoid-quinone biosynthesis; Arginine biosynthesis; Purine metabolism; Alanine, aspartate and glutamate metabolism; Glycine, serine and threonine metabolism; Monobactam biosynthesis; Cysteine and methionine metabolism; Valine, leucine and isoleucine degradation; Valine, leucine and isoleucine biosynthesis; Lysine biosynthesis; Carbapenem biosynthesis; Histidine metabolism; Tryptophan metabolism; Phenylalanine, tyrosine and tryptophan biosynthesis; Novobiocin biosynthesis; Phosphonate and phosphinate metabolism; Cyanoamino acid metabolism; Starch and sucrose metabolism; Streptomycin biosynthesis; Polyketide sugar unit biosynthesis; Acarbose and validamycin biosynthesis; Glycerophospholipid metabolism; alpha-Linolenic acid metabolism; Glyoxylate and dicarboxylate metabolism; Butanoate metabolism; Riboflavin metabolism; Pantothenate and CoA biosynthesis; Porphyrin metabolism; Terpenoid backbone biosynthesis; Biosynthesis of various plant secondary metabolites; Biosynthesis of siderophore group nonribosomal peptides
